One subsystem of AGORA 1.03 Lactobacillus acidophilus NCFM, a genome-scale metabolic model of Lactobacillus acidophilus NCFM: 60 reactions and 24 genes.

1. 2,3-Cyclic UMP 3-nucleotidohydrolase
   2,3-cyclic UMP(1-) + H2O → 3-UMP(2-) + H+  (cytosol)
   Genes: 272621.20.peg.919

2. 2,3-Cyclic CMP 3-nucleotidohydrolase
   2,3-Cyclic CMP + H2O → 3-cmp + H+  (cytosol)
   Genes: 272621.20.peg.919

3. 2,3-Cyclic AMP 3-nucleotidohydrolase
   2,3-Cyclic AMP + H2O → 3-AMP(2-) + H+  (cytosol)
   Genes: 272621.20.peg.919

4. 2,3-Cyclic GMP 3-nucleotidohydrolase
   2,3-Cyclic GMP + H2O → 3-GMP + H+  (cytosol)
   Genes: 272621.20.peg.919

5. Adenylate Kinase, EC 2.7.4.3
   AMP + ATP ⇌ 2 ADP  (cytosol)
   Genes: 272621.20.peg.302

6. adenylate kinase (Inorganic triphosphate), EC 2.7.4.3
   AMP + triphosphate(5-) ⇌ ADP + Diphosphate  (cytosol)
   Genes: 272621.20.peg.302

7. Adentylate Kinase (GTP), EC 2.7.4.10, 2.7.4.4
   AMP + GTP ⇌ ADP + GDP  (cytosol)
   Genes: 272621.20.peg.302

8. ADPribose Diphosphatase, EC 3.6.1.13
   ADPribose + H2O → AMP + 2 H+ + alpha-D-Ribose 5-phosphate  (cytosol)
   Genes: 272621.20.peg.793

9. 3, 5-Bisphosphate Nucleotidase, EC 3.1.3.7, 3.1.3.97
   H2O + adenosine 3,5-bismonophosphate(4-) → AMP + phosphate  (cytosol)

10. ATPcytidine 5-Phosphotransferase, EC 2.7.1.213, 2.7.1.48
   ATP + Cytidine → ADP + CMP + H+  (cytosol)
   Genes: 272621.20.peg.561

11. cytidine kinase (GTP), EC 2.7.1.213, 2.7.1.48
   Cytidine + GTP → CMP + GDP + H+  (cytosol)
   Genes: 272621.20.peg.561

12. Cytidylate Kinase (CMP), EC 2.7.4.14, 2.7.4.25
   ATP + CMP ⇌ ADP + CDP  (cytosol)
   Genes: 272621.20.peg.932

13. adenylate kinase (CTP)
   AMP + CTP ⇌ ADP + CDP  (cytosol)
   Genes: 272621.20.peg.302

14. Nucleoside-Diphosphate Kinase (ATP:CDP), EC 2.7.4.6
   ATP + CDP ⇌ ADP + CTP  (cytosol)

15. ribonucleoside-triphosphate reductase (CTP), EC 1.17.4.2
   CTP + Reduced thioredoxin → dCTP + H2O + Oxidized thioredoxin  (cytosol)
   Genes: 272621.20.peg.156

16. adenylate kinase (dCTP)
   AMP + dCTP ⇌ ADP + dCDP  (cytosol)
   Genes: 272621.20.peg.302

17. Cytidylate Kinase (dCMP), EC 2.7.4.13, 2.7.4.14, 2.7.4.25
   ATP + dCMP ⇌ ADP + dCDP  (cytosol)
   Genes: 272621.20.peg.932

18. Nucleoside-Diphosphate Kinase (ATP:dCDP), EC 2.7.4.6
   ATP + dCDP ⇌ ADP + dCTP  (cytosol)

19. Ribonucleoside-Diphosphate Reductase (CDP), EC 1.17.4.1
   CDP + Reduced thioredoxin → dCDP + H2O + Oxidized thioredoxin  (cytosol)
   Genes: 272621.20.peg.1691 and 272621.20.peg.1692

20. Deoxyadenosine Deaminase, EC 3.5.4.4
   2-deoxyadenosine + H2O + H+ → Deoxyinosine + Ammonium  (cytosol)
   Genes: 272621.20.peg.1477

21. Deoxyadenosine Kinase, EC 2.7.1.145, 2.7.1.74, 2.7.1.76
   ATP + 2-deoxyadenosine → ADP + dAMP(2-) + H+  (cytosol)
   Genes: (272621.20.peg.1877 or 272621.20.peg.1878) and (272621.20.peg.1877 or 272621.20.peg.1878)

22. ATP:AMP Phosphotransferase Ec:2.7.4.11
   ATP + dAMP(2-) ⇌ ADP + dADP  (cytosol)
   Genes: 272621.20.peg.302

23. adenylate kinase (dATP)
   AMP + dATP ⇌ ADP + dADP  (cytosol)
   Genes: 272621.20.peg.302

24. guanylate kinase (GMPdATP), EC 2.7.4.8
   dATP + GMP ⇌ dADP + GDP  (cytosol)
   Genes: 272621.20.peg.1687 or 272621.20.peg.1273

25. Nucleoside-Diphosphate Kinase (ATP:dADP), EC 2.7.4.6
   ATP + dADP ⇌ ADP + dATP  (cytosol)

26. Deoxyuridine Kinase (ATP:Deoxyuridine), EC 2.7.1.145, 2.7.1.21
   ATP + Deoxyuridine → ADP + dUMP + H+  (cytosol)
   Genes: 272621.20.peg.740

27. Thymidylate Synthase, EC 2.1.1.45
   dUMP + 5,10-Methylenetetrahydrofolate → 7,8-Dihydrofolate + dTMP  (cytosol)
   Genes: 272621.20.peg.871

28. DTMP Kinase, EC 2.7.4.12, 2.7.4.13, 2.7.4.9
   ATP + dTMP → ADP + dTDP  (cytosol)
   Genes: 272621.20.peg.371

29. adenylate kinase (dTTP)
   AMP + dTTP ⇌ ADP + dTDP  (cytosol)
   Genes: 272621.20.peg.302

30. Nucleoside-Diphosphate Kinase (ATP:dTDP), EC 2.7.4.6
   ATP + dTDP ⇌ ADP + dTTP  (cytosol)

31. ATP:dUMP Phosphotransferase
   ATP + dUMP ⇌ ADP + dUDP  (cytosol)
   Genes: 272621.20.peg.1221

32. adenylate kinase (dUTP)
   AMP + dUTP ⇌ ADP + dUDP  (cytosol)
   Genes: 272621.20.peg.302

33. Nucleoside-Diphosphate Kinase (ATP:dUDP), EC 2.7.4.6
   ATP + dUDP ⇌ ADP + dUTP  (cytosol)

34. Guanosine ribohydrolase, EC 3.2.2.1, 3.2.2.8
   Guanosine + H2O → Guanine + D-ribose  (cytosol)
   Genes: 272621.20.peg.837 or 272621.20.peg.573

35. Inosine hydrolase, EC 3.2.2.1, 3.2.2.2, 3.2.2.8
   H2O + Inosine → Hypoxanthine + D-ribose  (cytosol)
   Genes: 272621.20.peg.837 or 272621.20.peg.573

36. Nucleoside-Diphosphate Kinase (ATP:GDP), EC 2.7.4.6
   ATP + GDP ⇌ ADP + GTP  (cytosol)

37. Nucleoside-Diphosphate Kinase (ATP:UDP), EC 2.7.4.6
   ATP + UDP ⇌ ADP + UTP  (cytosol)

38. CTP Synthase (NH3), EC 6.3.4.2
   ATP + Ammonium + UTP → ADP + CTP + 2 H+ + phosphate  (cytosol)
   Genes: 272621.20.peg.224

39. UTPcytidine 5-phosphotransferase
   Cytidine + UTP → CMP + H+ + UDP  (cytosol)
   Genes: 272621.20.peg.561

40. ribonucleoside-triphosphate reductase (UTP), EC 1.17.4.2
   Reduced thioredoxin + UTP → dUTP + H2O + Oxidized thioredoxin  (cytosol)
   Genes: 272621.20.peg.156

41. Uridine triphosphate:AMP phosphotransferase
   AMP + UTP ⇌ ADP + UDP  (cytosol)
   Genes: 272621.20.peg.302

42. Ribonucleoside-Diphosphate Reductase (ADP), EC 1.17.4.1
   ADP + Reduced thioredoxin → dADP + H2O + Oxidized thioredoxin  (cytosol)
   Genes: 272621.20.peg.1691 and 272621.20.peg.1692

43. Ribonucleoside-Diphosphate Reductase (GDP), EC 1.17.4.1
   GDP + Reduced thioredoxin → dGDP + H2O + Oxidized thioredoxin  (cytosol)
   Genes: 272621.20.peg.1691 and 272621.20.peg.1692

44. adenylate kinase (dGTP)
   AMP + dGTP ⇌ ADP + dGDP  (cytosol)
   Genes: 272621.20.peg.302

45. Deoxyguanylate Kinase (dGMP:ATP), EC 2.7.4.12, 2.7.4.13, 2.7.4.8
   ATP + dGMP ⇌ ADP + dGDP  (cytosol)
   Genes: 272621.20.peg.1687 or 272621.20.peg.1273

46. Nucleoside-Diphosphate Kinase (ATP:dGDP), EC 2.7.4.6
   ATP + dGDP ⇌ ADP + dGTP  (cytosol)

47. Ribonucleoside-Diphosphate Reductase (UDP), EC 1.17.4.1
   Reduced thioredoxin + UDP → dUDP + H2O + Oxidized thioredoxin  (cytosol)
   Genes: 272621.20.peg.1691 and 272621.20.peg.1692

48. ribonucleoside-triphosphate reductase (ATP), EC 1.17.4.2
   ATP + Reduced thioredoxin → dATP + H2O + Oxidized thioredoxin  (cytosol)
   Genes: 272621.20.peg.156

49. ribonucleoside-triphosphate reductase (GTP), EC 1.17.4.2
   GTP + Reduced thioredoxin → dGTP + H2O + Oxidized thioredoxin  (cytosol)
   Genes: 272621.20.peg.156

50. Thymidine Kinase (ATP:Thymidine), EC 2.7.1.145, 2.7.1.21
   ATP + Thymidine → ADP + dTMP + H+  (cytosol)
   Genes: 272621.20.peg.740

51. UMP Kinase, EC 2.7.4.14, 2.7.4.22, 2.7.4.4
   ATP + UMP ⇌ ADP + UDP  (cytosol)
   Genes: 272621.20.peg.1221

52. Xanthosine hydrolase, EC 3.2.2.1
   H2O + xanthosine → D-ribose + Xanthine  (cytosol)
   Genes: 272621.20.peg.837 or 272621.20.peg.573

53. ATP:Deoxyguanosine 5-Phosphotransferase
   ATP + Deoxyguanosine → ADP + dGMP + H+  (cytosol)
   Genes: (272621.20.peg.1877 or 272621.20.peg.1878) and (272621.20.peg.1877 or 272621.20.peg.1878)

54. Adenylosuccinate Synthase, EC 6.3.4.4
   L-aspartate(1-) + GTP + IMP → N6-(1,2-Dicarboxyethyl)-AMP + GDP + 2 H+ + phosphate  (cytosol)
   Genes: 272621.20.peg.1823

55. ITPcytidine 5-phosphotransferase
   Cytidine + ITP(3-) → CMP + H+ + IDP(3-)  (cytosol)
   Genes: 272621.20.peg.932

56. Nucleoside-Diphosphate Kinase (ATP:IDP), EC 2.7.4.6
   ATP + IDP(3-) ⇌ ADP + ITP(3-)  (cytosol)

57. Guanylate Kinase (GMP:ATP), EC 2.7.4.8
   ATP + GMP ⇌ ADP + GDP  (cytosol)
   Genes: 272621.20.peg.1687 or 272621.20.peg.1273

58. GMP Reductase, EC 1.7.1.7
   GMP + 2 H+ + NADPH → IMP + NADP+ + Ammonium  (cytosol)
   Genes: 272621.20.peg.1824

59. IMP Dehydrogenase, EC 1.1.1.205
   H2O + IMP + NAD+ → H+ + NADH + Xanthosine 5-phosphate  (cytosol)
   Genes: 272621.20.peg.190

60. GMP Synthase, EC 6.3.5.2
   ATP + L-glutamine + H2O + Xanthosine 5-phosphate → AMP + L-glutamate(1-) + GMP + 2 H+ + Diphosphate  (cytosol)
   Genes: 272621.20.peg.234

Genes: 272621.20.peg.919, 272621.20.peg.302, 272621.20.peg.793, 272621.20.peg.1823, 272621.20.peg.224, 272621.20.peg.561, 272621.20.peg.932, 272621.20.peg.1477, 272621.20.peg.1877, 272621.20.peg.1878, 272621.20.peg.1687, 272621.20.peg.1273, 272621.20.peg.371, 272621.20.peg.740, 272621.20.peg.1824, 272621.20.peg.234, 272621.20.peg.837, 272621.20.peg.573, 272621.20.peg.190, 272621.20.peg.1691, 272621.20.peg.1692, 272621.20.peg.156, 272621.20.peg.871, 272621.20.peg.1221

Subsystem: Nucleotide interconversion